Citrate cycle (TCA cycle) in Capnocytophaga sputigena
Subsystem of 1019.50 (emmamglass/PATHGENN), a genome-scale metabolic model of Capnocytophaga sputigena. It holds 12 reactions and 16 genes.
The model file names no subsystems; reactions are grouped by the subsystem or pathway that their identifiers have in BiGG, VMH, KEGG or MetaCyc, so a group may be only a fragment of its pathway.
The model names genes by KEGG entries, such as coc:Coch_0241. These are probably homologs, not this organism's own genes.

reaction | equation | compartment | EC | gene rule | PMID
Complex_II | Succinate + Q ⇌ Fumarate + QH2 | cytosol | 1.3.5.1 | coc:Coch_0241 or cspu:CGC55_05305 or cspu:CGC55_05295 or eyy:EGYY_26430 or caba:SBC2_75270 | -
Fumarate Hydratase | L-Malate ⇌ H2O + Fumarate | cytosol | 4.2.1.2 | capn:CBG49_09050 | -
Malate Dehydrogenase (Nad) | L-Malate + NAD ⇌ NADH + Oxaloacetate + H+ | cytosol | 1.1.1.299, 1.1.1.37 | capn:CBG49_07775 | -
Citrate Synthase | Oxaloacetate + H2O + Acetyl-CoA → Citrate + CoA + H+ | cytosol | 2.3.3.1, 2.3.3.16, 2.3.3.3 | cspu:CGC55_10770 | -
Aconitate Hydratase | Citrate ⇌ H2O + cis-Aconitate | cytosol | 4.2.1.3, 4.2.1.4 | cspu:CGC55_10780 or hyf:DTO96_101282 | -
Aconitate Hydratase, Cytoplasmic, Putative / Citrate Hydro-Lyase/Aconitase, Putative | cis-Aconitate + H2O ⇌ Isocitrate | cytosol | 4.2.1.3 | cspu:CGC55_10780 or hyf:DTO96_101282 | -
Isocitrate:Nadp+ Oxidoreductase | Isocitrate + NADP ⇌ NADPH + H+ + Oxalosuccinate | cytosol | 1.1.1.42 | cspu:CGC55_10775 | -
IDH (ambiguous) | Oxalosuccinate + H+ → 2-Oxoglutarate + CO2 | cytosol | 1.1.1.42, 4.1.1.- | cspu:CGC55_10775 | -
2-Oxoglutarate Dehydrogenase E1 Component, Putative / Oxoglutarate Decarboxylase, Putative / Alpha-Ketoglutaric Dehydrogenase, Putative | 2-Oxoglutarate + TPP + H+ → 3-Carboxy-1-hydroxypropyl-ThPP + CO2 | cytosol | 1.2.4.2 | cspu:CGC55_12450 | -
2-oxoglutarate dehydrogenase E1 component, putative / oxoglutarate decarboxylase, putative / alpha-ketoglutaric dehydrogenase, putative | Enzyme N6-(lipoyl)lysine + 3-Carboxy-1-hydroxypropyl-ThPP ⇌ TPP + S-Succinyldihydrolipoamide-E | cytosol | 1.2.4.2 | cspu:CGC55_12450 | -
2-oxoacid dehydrogenase family protein | Dihydrolipoamide-E + Succinyl-CoA ⇌ S-Succinyldihydrolipoamide-E + CoA | cytosol | 2.3.1.61 | cspu:CGC55_12690 or cspu:CGC55_12465 | -
Succinate Thiokinase | ATP + CoA + Succinate ⇌ ADP + Phosphate + Succinyl-CoA | cytosol | 6.2.1.5 | cspu:CGC55_12870 or cspu:CGC55_01630 | -